bin47.mdl (vicru93/Community-scale-metabolic-modelling-in-AD): Lysine biosynthesis
Organism: an organism or community that the file does not name
5 reactions and 4 genes.
The model file names no subsystems; reactions are grouped by the subsystem or pathway that their identifiers have in BiGG, VMH, KEGG or MetaCyc, so a group may be only a fragment of its pathway.

1. UDP-N-acetylmuramoyl-L-alanyl-D-glutamate:(L)-meso-2,6-diaminoheptanedioate gamma-ligase (ADP-forming) (rxn02011_c0), EC 6.3.2.13
   ATP + meso-2,6-Diaminopimelate + UDP-N-acetylmuramoyl-L-alanyl-D-glutamate => ADP + Phosphate + H+ + UDP-N-acetylmuramoyl-L-alanyl-D-gamma-glutamyl-meso-2-6-diaminopimelate  (cytosol)
   Genes: bin47.fa_assembly.RAST.CDS.923_mRNA and bin47.fa_assembly.RAST.CDS.923
   Rhea 23679, 23677; KEGG R02788; MetaNetX MNXR107722, MNXR138890

2. UDP-N-acetylmuramoyl-L-alanyl-D-glutamyl-meso-2,6-diaminoheptanedioate:D-alanyl-D-alanine ligase(ADP-forming) (rxn03164_c0), EC 6.3.2.15, 6.3.2.10
   ATP + Ala-Ala + UDP-N-acetylmuramoyl-L-alanyl-D-gamma-glutamyl-meso-2-6-diaminopimelate => ADP + Phosphate + H+ + UDP-N-acetylmuramoyl-L-alanyl-D-glutamyl-6-carboxy-L-lysyl-D-alanyl- D-alanine  (cytosol)
   Genes: bin47.fa_assembly.RAST.CDS.355_mRNA and bin47.fa_assembly.RAST.CDS.355
   Rhea 28377, 28375; KEGG R04617; MetaNetX MNXR139294

3. rxn03012 (rxn03012_c0), EC 3.5.99.-
   L-2-Amino-6-oxopimelate => H2O + H+ + tetrahydrodipicolinate  (cytosol)
   Rhea 24798, 24800; KEGG R04336; MetaNetX MNXR108820, MNXR139271

4. meso-2,6-diaminoheptanedioate carboxy-lyase (L-lysine-forming) (rxn00313_c0), EC 4.1.1.20
   H+ + meso-2,6-Diaminopimelate => CO2 + L-Lysine  (cytosol)
   Rhea 15104, 15102; KEGG R00451; MetaNetX MNXR97141

5. 2,3,4,5-Tetrahydrodipicolinate:NADP+ oxidoreductase (rxn02929_c0), EC 1.3.1.26
   NADPH + H+ + Dihydrodipicolinate => NADP + tetrahydrodipicolinate  (cytosol)
   Rhea 35334; KEGG R04199; MetaNetX MNXR139260, MNXR142020

Genes: bin47.fa_assembly.RAST.CDS.923_mRNA, bin47.fa_assembly.RAST.CDS.923, bin47.fa_assembly.RAST.CDS.355_mRNA, bin47.fa_assembly.RAST.CDS.355